A KEGG organism pathway
Organism: Pseudomonas putida GB-1 (Prokaryotes > Bacteria > other Gammaproteobacteria > Pseudomonas)
The steps and any description are KEGG's general ones. This genome's genes are matched to them by orthology.

## Reaction sequence 1
1. Betaine => N,N-Dimethylglycine. Betaine + NADH + H+ + Oxygen <=> N,N-Dimethylglycine + NAD+ + Formaldehyde + H2O (R13016, EC 1.14.13.251). Catalysed by glycine betaine monooxygenase A: PputGB1_0338; glycine betaine monooxygenase B: PputGB1_0339.
2. N,N-Dimethylglycine => Sarcosine. N,N-Dimethylglycine + 2 Oxidized ferredoxin + H2O <=> Sarcosine + Formaldehyde + 2 Reduced ferredoxin + 2 H+ (R13028, EC 1.5.7.3). Catalysed by N,N-dimethylglycine/sarcosine dehydrogenase: PputGB1_0333; N,N-dimethylglycine/sarcosine dehydrogenase ferredoxin subunit: PputGB1_0334; N,N-dimethylglycine/sarcosine catabolism electron transfer flavoprotein subunit alpha: PputGB1_0335; N,N-dimethylglycine/sarcosine catabolism electron transfer flavoprotein subunit beta: PputGB1_0336.
3. Sarcosine => Glycine. Sarcosine + H2O + Oxygen <=> Glycine + Formaldehyde + Hydrogen peroxide (R00610, EC 1.5.3.1). Catalysed by sarcosine oxidase, subunit alpha: PputGB1_0348, PputGB1_2102; sarcosine oxidase, subunit beta: PputGB1_2104, PputGB1_0346; sarcosine oxidase, subunit delta: PputGB1_0347, PputGB1_2103; sarcosine oxidase, subunit gamma: PputGB1_0349, PputGB1_2101. Alternatively: Sarcosine + Tetrahydrofolate + Oxygen <=> Glycine + 5,10-Methylenetetrahydrofolate + Hydrogen peroxide (R12967, EC 1.5.3.24). Catalysed by sarcosine oxidase, subunit alpha: PputGB1_0348, PputGB1_2102; sarcosine oxidase, subunit beta: PputGB1_2104, PputGB1_0346; sarcosine oxidase, subunit delta: PputGB1_0347, PputGB1_2103; sarcosine oxidase, subunit gamma: PputGB1_0349, PputGB1_2101. Alternatively: Sarcosine + 2 Oxidized ferredoxin + H2O <=> Glycine + Formaldehyde + 2 Reduced ferredoxin + 2 H+ (R13029, EC 1.5.7.3). Catalysed by N,N-dimethylglycine/sarcosine dehydrogenase: PputGB1_0333; N,N-dimethylglycine/sarcosine dehydrogenase ferredoxin subunit: PputGB1_0334; N,N-dimethylglycine/sarcosine catabolism electron transfer flavoprotein subunit alpha: PputGB1_0335; N,N-dimethylglycine/sarcosine catabolism electron transfer flavoprotein subunit beta: PputGB1_0336.
4. Glycine <=> L-Serine. 5,10-Methylenetetrahydrofolate + Glycine + H2O <=> Tetrahydrofolate + L-Serine (R00945, EC 2.1.2.1). Catalysed by glycine hydroxymethyltransferase: PputGB1_0345, PputGB1_0703, PputGB1_3094.
5. L-Serine => Pyruvate. L-Serine <=> Pyruvate + Ammonia (R00220, EC 4.3.1.17, 4.3.1.19). Catalysed by L-serine dehydratase: PputGB1_0322, PputGB1_0992, PputGB1_2711; threonine dehydratase: PputGB1_5202, PputGB1_2490; L-serine/L-threonine ammonia-lyase: PputGB1_2842.

## Reaction sequence 2
1. L-Aspartate => 4-Phospho-L-aspartate. ATP + L-Aspartate <=> ADP + 4-Phospho-L-aspartate (R00480, EC 2.7.2.4). Catalysed by aspartate kinase: PputGB1_3978.
2. 4-Phospho-L-aspartate => L-Aspartate 4-semialdehyde. L-Aspartate 4-semialdehyde + Orthophosphate + NADP+ <=> 4-Phospho-L-aspartate + NADPH + H+ (R02291, EC 1.2.1.11). Catalysed by aspartate-semialdehyde dehydrogenase: PputGB1_1520.
3. L-Aspartate 4-semialdehyde <=> L-Homoserine. L-Homoserine + NAD+ <=> L-Aspartate 4-semialdehyde + NADH + H+ (R01773, EC 1.1.1.3). Catalysed by homoserine dehydrogenase: PputGB1_1075. Alternatively: L-Homoserine + NADP+ <=> L-Aspartate 4-semialdehyde + NADPH + H+ (R01775, EC 1.1.1.3). Catalysed by homoserine dehydrogenase: PputGB1_1075.
4. L-Homoserine => O-Phospho-L-homoserine. ATP + L-Homoserine <=> ADP + O-Phospho-L-homoserine (R01771, EC 2.7.1.39). Catalysed by homoserine kinase type II: PputGB1_0136.
5. O-Phospho-L-homoserine => L-Threonine. O-Phospho-L-homoserine + H2O <=> L-Threonine + Orthophosphate (R01466, EC 4.2.3.1). Catalysed by threonine synthase: PputGB1_1076.

## Reaction sequence 3
1. 3-Phospho-D-glycerate <=> 3-Phosphonooxypyruvate. 3-Phospho-D-glycerate + NAD+ <=> 3-Phosphonooxypyruvate + NADH + H+ (R01513, EC 1.1.1.95). Catalysed by D-3-phosphoglycerate dehydrogenase / 2-oxoglutarate reductase: PputGB1_5208.
2. 3-Phosphonooxypyruvate <=> O-Phospho-L-serine. O-Phospho-L-serine + 2-Oxoglutarate <=> 3-Phosphonooxypyruvate + L-Glutamate (R04173, EC 2.6.1.52). Catalysed by phosphoserine aminotransferase: PputGB1_1359.
3. O-Phospho-L-serine => L-Serine. O-Phospho-L-serine + H2O <=> L-Serine + Orthophosphate (R00582, EC 3.1.3.3). Catalysed by phosphoserine phosphatase: PputGB1_4962.

## Reaction sequence 4
1. Choline => Betaine aldehyde. Choline + Acceptor <=> Betaine aldehyde + Reduced acceptor (R01025, EC 1.1.99.1). Catalysed by choline dehydrogenase: PputGB1_5115, PputGB1_3020, PputGB1_3099.
2. Betaine aldehyde => Betaine. Betaine aldehyde + NAD+ + H2O <=> Betaine + NADH + 2 H+ (R02565, EC 1.2.1.8). Catalysed by betaine-aldehyde dehydrogenase: PputGB1_5114, PputGB1_0742, PputGB1_3024. Alternatively: Betaine aldehyde + NADP+ + H2O <=> Betaine + NADPH + 2 H+ (R02566, EC 1.2.1.8). Catalysed by betaine-aldehyde dehydrogenase: PputGB1_5114, PputGB1_0742, PputGB1_3024.

## Reaction sequence 5
1. Glycine + Lipoylprotein <=> [Protein]-S8-aminomethyldihydrolipoyllysine + CO2 (R03425, EC 1.4.4.2). Catalysed by glycine cleavage system P protein (glycine dehydrogenase): PputGB1_0993, PputGB1_3095, PputGB1_5252.
2. [Protein]-S8-aminomethyldihydrolipoyllysine + Tetrahydrofolate <=> Dihydrolipoylprotein + 5,10-Methylenetetrahydrofolate + Ammonia (R04125, EC 2.1.2.10). Catalysed by glycine cleavage system T protein (aminomethyltransferase): PputGB1_5254, PputGB1_0991.
3. Dihydrolipoylprotein => Lipoylprotein. Dihydrolipoylprotein + NAD+ <=> Lipoylprotein + NADH + H+ (R03815, EC 1.8.1.4). Catalysed by dihydrolipoyl dehydrogenase: PputGB1_3758, PputGB1_3965, PputGB1_5416.
4. From the substrate of step 2: Glycine + Tetrahydrofolate => Ammonia + 5,10-Methylenetetrahydrofolate. Glycine + Tetrahydrofolate + NAD+ <=> 5,10-Methylenetetrahydrofolate + Ammonia + CO2 + NADH + H+ (R01221, EC 1.4.1.27). Catalysed by glycine cleavage system P protein (glycine dehydrogenase): PputGB1_0993, PputGB1_3095, PputGB1_5252; dihydrolipoyl dehydrogenase: PputGB1_3758, PputGB1_3965, PputGB1_5416; glycine cleavage system T protein (aminomethyltransferase): PputGB1_5254, PputGB1_0991; glycine cleavage system H protein: PputGB1_5253, PputGB1_0994, PputGB1_3096.

## Further reactions
- L-Aspartate 4-semialdehyde => L-2,4-Diaminobutanoate. L-Glutamate + L-Aspartate 4-semialdehyde <=> 2-Oxoglutarate + L-2,4-Diaminobutanoate (R06977, EC 2.6.1.76). Catalysed by diaminobutyrate-2-oxoglutarate transaminase: PputGB1_3790.
- L-Cystathionine <=> L-Cysteine. L-Cystathionine + H2O <=> L-Cysteine + Ammonia + 2-Oxobutanoate (R01001, EC 4.4.1.1). Catalysed by cystathionine gamma-lyase: PputGB1_4124.
- L-Threonine <=> Glycine. L-Threonine <=> Glycine + Acetaldehyde (R00751, EC 4.1.2.48). Catalysed by threonine aldolase: PputGB1_0344.
- Aminoacetone => Methylglyoxal. Aminoacetone + H2O + Oxygen <=> Methylglyoxal + Ammonia + Hydrogen peroxide (R02529, EC 1.4.3.4). Catalysed by monoamine oxidase: PputGB1_5032.
- Creatine => Sarcosine. Creatine + H2O <=> Sarcosine + Urea (R01566, EC 3.5.3.3). Catalysed by creatinase: PputGB1_2232.
- Glycine <=> L-Allothreonine. L-Allothreonine <=> Glycine + Acetaldehyde (R06171, EC 4.1.2.48). Catalysed by threonine aldolase: PputGB1_0344.
- L-Threonine => 2-Oxobutanoate. L-Threonine <=> 2-Oxobutanoate + Ammonia (R00996, EC 4.3.1.19). Catalysed by threonine dehydratase: PputGB1_5202, PputGB1_2490; L-serine/L-threonine ammonia-lyase: PputGB1_2842.
- L-Serine <=> D-Serine (R00589, EC 5.1.1.10). Catalysed by amino-acid racemase: PputGB1_2184.
- D-Serine <=> Pyruvate. D-Serine <=> Pyruvate + Ammonia (R00221, EC 4.3.1.18). Catalysed by D-serine dehydratase: PputGB1_3112.
- L-Serine => Phosphatidylserine. CDP-diacylglycerol + L-Serine <=> CMP + Phosphatidylserine (R01800, EC 2.7.8.8). Catalysed by CDP-diacylglycerol---serine O-phosphatidyltransferase: PputGB1_2235; CDP-diacylglycerol---serine O-phosphatidyltransferase: PputGB1_4675.
- L-Serine => L-Tryptophan. L-Serine + Indoleglycerol phosphate <=> L-Tryptophan + D-Glyceraldehyde 3-phosphate + H2O (R02722, EC 4.2.1.20). Catalysed by tryptophan synthase alpha chain: PputGB1_0097; tryptophan synthase beta chain: PputGB1_0098.
- D-Glycerate <=> Hydroxypyruvate. D-Glycerate + NAD+ <=> Hydroxypyruvate + NADH + H+ (R01388, EC 1.1.1.29, 1.1.1.81). Catalysed by glycerate dehydrogenase: PputGB1_0804; glyoxylate/hydroxypyruvate/2-ketogluconate reductase: PputGB1_4585.
- D-Glycerate <=> Hydroxypyruvate. D-Glycerate + NADP+ <=> Hydroxypyruvate + NADPH + H+ (R01392, EC 1.1.1.79, 1.1.1.81). Catalysed by glyoxylate/hydroxypyruvate/2-ketogluconate reductase: PputGB1_4585.
- D-Glycerate => 2-Phospho-D-glycerate. D-Glycerate + ATP <=> 2-Phospho-D-glycerate + ADP (R08572, EC 2.7.1.165). Catalysed by glycerate 2-kinase: PputGB1_2672; glycerate 2-kinase: PputGB1_3865.
- 2-Phospho-D-glycerate <=> 3-Phospho-D-glycerate (R01518, EC 5.4.2.12). Catalysed by 2,3-bisphosphoglycerate-independent phosphoglycerate mutase: PputGB1_5107.

This pathway is Glycine, serine and threonine metabolism - Pseudomonas putida GB-1.
KEGG pathway ppg00260
Class: Metabolism > Amino acid metabolism

Serine is derived from 3-phospho-D-glycerate, an intermediate of glycolysis, and glycine is derived from serine. Threonine is an essential amino acid, which animals cannot synthesize. In bacteria and plants, threonine is derived from aspartate.

## Modules complete in this genome
- Serine biosynthesis, glycerate-3P => serine (M00020)
- Threonine biosynthesis, aspartate => homoserine => threonine (M00018)
- Betaine biosynthesis, choline => betaine (M00555)
- Glycine cleavage system (M00621)
- Betaine degradation, bacteria, betaine => pyruvate (M00975)
